One subsystem of UTI89 (PaulineGHG/aucomana), a genome-scale metabolic model of an organism or community that the file does not name: 4 reactions and 4 genes.

- adenosine + H+ + H2O -> inosine + ammonium in the cytosol. adenosine deaminase, encoded by UTI89_C1811.
- inosine + phosphate <-> hypoxanthine + α-D-ribose-1-phosphate in the cytosol. purine nucleoside phosphorylase, encoded by UTI89_C5155.
- hypoxanthine + 5-phospho-α-D-ribose 1-diphosphate -> IMP + diphosphate in the cytosol. hypoxanthine phosphoribosyltransferase, encoded by (UTI89_C0138) or (UTI89_C0278).
- adenosine + phosphate <-> adenine + α-D-ribose-1-phosphate in the cytosol. purine nucleoside phosphorylase, encoded by UTI89_C5155.

Genes: UTI89_C1811, UTI89_C5155, UTI89_C0138, UTI89_C0278

Subsystem: adenine and adenosine salvage III